Polyamine Metabolism in Gluconobacter oxydans 621H
Subsystem of Gluconobacter_oxydans_621H_SEED_model (yw595/SEED), a genome-scale metabolic model of Gluconobacter oxydans 621H. It holds 4 reactions and 3 genes.

reaction | equation | compartment | EC | gene rule | PMID
rxn00470: L-Ornithine carboxy-lyase | Ornithine + H+ => CO2 + Putrescine | cytosol | 4.1.1.17 | peg.424 | -
rxn01406: S-Adenosylmethioninamine:putrescine 3-aminopropyltransferase | Putrescine + S-Adenosylmethioninamine <=> H+ + 5-Methylthioadenosine + Spermidine | cytosol | 2.5.1.16 | peg.1061 | -
rxn00405: L-Arginine carboxy-lyase | L-Arginine + H+ => CO2 + Agmatine | cytosol | 4.1.1.19 | peg.424 | -
rxn00127: S-Adenosyl-L-methionine carboxy-lyase | S-Adenosyl-L-methionine + H+ => CO2 + S-Adenosylmethioninamine | cytosol | 4.1.1.50 | peg.1060 | -

Genes: peg.424, peg.1061, peg.1060